Path2Models BMID000000141926: Reactions with no subsystem (part 4 of 9)
Organism: Mycobacterium sp. (strain KMS)
1035 reactions and 904 genes.

290. MNXR52112_i, EC 1.3.5.4
   succinate(2-) + a menaquinone <=> a menaquinol + fumarate(2-)  (intracellular)
   Genes: MetaCyc_GH4X_5679_MONOMER or MetaCyc_GH4X_1671_MONOMER or MetaCyc_GH4X_2643_MONOMER or MetaCyc_GH4X_3896_MONOMER

291. MNXR63934_i, EC 1.3.5.3
   protoporphyrinogen(2-) + 3 a menaquinone <=> 3 a menaquinol + Protoporphyrin  (intracellular)

292. MNXR61451_i, EC 1.12.5.1
   H2 + a menaquinone <=> a menaquinol  (intracellular)
   Genes: MetaCyc_GH4X_2202_MONOMER

293. MNXR52452_i, EC 1.1.5.4
   a menaquinol + oxaloacetate <=> a menaquinone + (S)-malate  (intracellular)
   Genes: MetaCyc_GH4X_2128_MONOMER

294. MNXR63898_i, EC 1.12.99.6
   2 H(+) + H2 + a menaquinone <=> 2 H(+) + a menaquinol  (intracellular)
   Genes: MetaCyc_GH4X_3506_MONOMER

295. MNXR62553_i, EC 1.7.5.2
   H2O + dinitrogen oxide + a menaquinone <=> 2 nitric oxide + a menaquinol  (intracellular)
   Genes: MetaCyc_GH4X_1602_MONOMER

296. MNXR52426_i, EC 1.7.5.1
   2 H(+) + nitrite + H2O + a menaquinone <=> 2 H(+) + nitrate + a menaquinol  (intracellular)
   Genes: MetaCyc_GH4X_1285_MONOMER

297. MNXR62049_i, EC 1.9.6.1
   nitrite + ferricytochrome <=> nitrate + ferrocytochrome  (intracellular)
   Genes: MetaCyc_GH4X_1285_MONOMER

298. MNXR63083_i, EC 1.7.2.-
   3 H(+) + a reduced c-type cytochrome + nitric oxide <=> ferricytochrome c + hydroxylamine  (intracellular)

299. MNXR62554_i, EC 1.7.2.4
   H2O + 2 ferricytochrome c + dinitrogen <=> 2 H(+) + 2 a reduced c-type cytochrome + dinitrogen oxide  (intracellular)

300. MNXR62051_i, EC 1.7.2.1
   H2O + nitric oxide + ferricytochrome c <=> 2 H(+) + nitrite + a reduced c-type cytochrome  (intracellular)

301. MNXR61920_i, EC 1.1.2.4
   2 H(+) + 2 a reduced c-type cytochrome + pyruvate <=> 2 ferricytochrome c + (R)-lactate  (intracellular)
   Genes: MetaCyc_GH4X_4074_MONOMER

302. MNXR61914_i, EC 1.9.3.1
   2 H2O + 4 ferricytochrome c <=> 4 a reduced c-type cytochrome + dioxygen  (intracellular)
   Genes: MetaCyc_GH4X_5719_MONOMER or MetaCyc_GH4X_3378_MONOMER or MetaCyc_GH4X_3898_MONOMER or MetaCyc_GH4X_4505_MONOMER or MetaCyc_GH4X_1910_MONOMER or MetaCyc_GH4X_3529_MONOMER or MetaCyc_GH4X_5727_MONOMER

303. MNXR62050_i, EC 1.7.2.5
   H2O + 2 ferricytochrome c + dinitrogen oxide <=> 2 H(+) + 2 a reduced c-type cytochrome + 2 nitric oxide  (intracellular)
   Genes: MetaCyc_GH4X_1602_MONOMER

304. MNXR61471_i, EC 1.7.2.2
   7 H(+) + nitrite + 6 a reduced c-type cytochrome <=> NH4(+) + 2 H2O + 6 ferricytochrome c  (intracellular)

305. MNXR62931_i, EC 1.4.3.19
   H(+) + 2-iminoacetate + H2O <=> NH4(+) + glyoxylate  (intracellular)

306. MNXR3074_i, EC 4.1.3.1
   D-threo-isocitrate(3-) <=> succinate(2-) + glyoxylate  (intracellular)
   Genes: MetaCyc_GH4X_199_MONOMER or MetaCyc_GH4X_653_MONOMER

307. sarcosine:oxygen oxidoreductase (deaminating), EC 1.4.3.19
   H2O + sarcosine + dioxygen <=> hydrogen peroxide + methylammonium + glyoxylate  (intracellular)
   Genes: MetaCyc_GH4X_561_MONOMER

308. N-ethylglycine:oxygen oxidoreductase (deaminating), EC 1.4.3.19
   H2O + N-ethylglycine zwitterion + dioxygen <=> hydrogen peroxide + glyoxylate + ethylamine  (intracellular)
   Genes: MetaCyc_GH4X_561_MONOMER

309. R02508, EC 2.5.1.48
   H(+) + succinate(2-) + cystathionine <=> L-cysteine zwitterion + O-succinyl-L-homoserinate(1-)  (intracellular)
   Genes: Mkms_4221

310. MNXR21031_i
   (5-hydroxyindol-3-yl)acetaldehyde + L-cysteine zwitterion <=> 5-hydroxyindole thiazolidine carboxylate + H2O  (intracellular)

311. RXN-14048
   L-cystathionine dizwitterion <=> H(+) + 2-aminobut-2-enoate: C4H6NO2 + L-cysteine zwitterion  (intracellular)
   Genes: MetaCyc_GH4X_1987_MONOMER or MetaCyc_GH4X_4260_MONOMER

312. MNXR62633_i, EC 2.8.1.7
   H(+) + L-cysteine zwitterion + a sulfur acceptor <=> L-alanine zwitterion + S-sulfanyl-[acceptor]  (intracellular)
   Genes: MetaCyc_GH4X_5133_MONOMER

313. RXN-14049
   L-homoserine zwitterion <=> H(+) + 2-aminobut-2-enoate: C4H6NO2 + H2O  (intracellular)
   Genes: MetaCyc_GH4X_1987_MONOMER or MetaCyc_GH4X_4260_MONOMER

314. MNXR61980_i, EC 2.3.1.46
   CoA + O-succinyl-L-homoserinate(1-) <=> L-homoserine zwitterion + succinyl-CoA  (intracellular)

315. MNXR64187_i, EC 6.2.1.5
   ADP + phosphate + succinyl-CoA <=> CoA + succinate(2-) + ATP  (intracellular)
   Genes: MetaCyc_GH4X_4454_MONOMER or MetaCyc_GH4X_4455_MONOMER

316. MNXR62144_i, EC 2.8.3.6
   succinate(2-) + 4-methyl-3-oxoadipyl-CoA <=> 4-methyl-3-oxoadipate + succinyl-CoA  (intracellular)
   Genes: MetaCyc_GH4X_1740_MONOMER or MetaCyc_GH4X_1741_MONOMER or MetaCyc_GH4X_1756_MONOMER

317. MNXR61480_i, EC 1.2.7.3
   CO(2) + 2 reduced ferredoxin + succinyl-CoA <=> CoA + 2 oxidized ferredoxin + 2-oxoglutarate  (intracellular)
   Genes: MetaCyc_GH4X_3668_MONOMER

318. L-Lysine:2-oxoglutarate 6-aminotransferase, EC 2.6.1.36
   2-oxoglutarate + L-lysinium(1+) <=> allysine zwitterion + L-glutamate  (intracellular)
   Genes: Mkms_1289 or MetaCyc_GH4X_1297_MONOMER

319. MNXR37935_i, EC 6.3.2.17
   a 5,10-methylene-tetrahydrofolate + ATP + L-glutamate <=> a 5,10-methylene-tetrahydrofolate + ADP + phosphate  (intracellular)
   Genes: MetaCyc_GH4X_3659_MONOMER

320. MNXR37110_i, EC 6.3.2.17
   ATP + an N10-formyl-tetrahydrofolate + L-glutamate <=> ADP + an N10-formyl-tetrahydrofolate + phosphate  (intracellular)
   Genes: MetaCyc_GH4X_3659_MONOMER

321. MNXR22733_i, EC 3.5.4.9
   5,10-methenyl-tetrahydropteroyl-[γ-Glu](n) + H2O <=> an N10-formyl-tetrahydrofolate  (intracellular)
   Genes: MetaCyc_GH4X_1229_MONOMER

322. MNXR37108_i, EC 6.3.2.17
   a tetrahydrofolate-glutamate + ATP + L-glutamate <=> a tetrahydrofolate-glutamate + ADP + phosphate  (intracellular)
   Genes: MetaCyc_GH4X_3659_MONOMER

323. pyridoxal 5'-phosphate synthase (glutamine hydrolyzing), EC 4.3.3.6
   H(+) + pyridoxal 5'-phosphate + 3 H2O + L-glutamate + phosphate <=> L-glutamine zwitterion + D-glyceraldehyde 3-phosphate + D-ribose 5-phosphate  (intracellular)
   Genes: MetaCyc_GH4X_2312_MONOMER

324. pyridoxal 5'-phosphate synthase (glutamine hydrolyzing), EC 4.3.3.6
   H(+) + pyridoxal 5'-phosphate + 4 H2O + phosphate <=> NH4(+) + D-glyceraldehyde 3-phosphate + D-ribose 5-phosphate  (intracellular)
   Genes: MetaCyc_GH4X_2312_MONOMER

325. MNXR22555_i, EC 1.2.1.3
   H2O + D-glyceraldehyde 3-phosphate + NAD(+) <=> 2 H(+) + NADH(2-) + 3-phospho-D-glycerate  (intracellular)
   Genes: MetaCyc_GH4X_644_MONOMER or MetaCyc_GH4X_1673_MONOMER or MetaCyc_GH4X_5681_MONOMER

326. MNXR58968_i, EC 2.4.1.-, 2.4.1.266
   H(+) + 2-O-(alpha-D-glucopyranosyl)-3-O-phospho-D-glycerate + UDP <=> 3-phospho-D-glycerate + UDP-D-glucose(2-)  (intracellular)
   Genes: MetaCyc_GH4X_4118_MONOMER

327. MNXR36657_i, EC 2.4.1.266
   H(+) + 2-O-(alpha-D-glucopyranosyl)-3-O-phospho-D-glycerate + ribonucleoside diphosphate <=> 3-phospho-D-glycerate + an NDP-α-D-glucose  (intracellular)
   Genes: MetaCyc_GH4X_4118_MONOMER

328. MNXR63367_i, EC 2.4.1.11
   a glucosylated glycogenin + UDP <=> a glucosylated glycogenin + UDP-D-glucose(2-)  (intracellular)
   Genes: MetaCyc_GH4X_4114_MONOMER

329. MNXR22897_i, EC 2.4.1.18
   glycogen <=> a glucosylated glycogenin  (intracellular)
   Genes: MetaCyc_GH4X_3970_MONOMER

330. MNXR61899_i, EC 2.4.1.12
   cellulose + UDP <=> cellulose + UDP-D-glucose(2-)  (intracellular)
   Genes: MetaCyc_GH4X_418_MONOMER

331. MNXR49662_i, EC 3.2.1.4
   cellodextrin <=> cellulose + H2O  (intracellular)
   Genes: MetaCyc_GH4X_416_MONOMER or MetaCyc_GH4X_500_MONOMER or MetaCyc_GH4X_989_MONOMER or MetaCyc_GH4X_1925_MONOMER or MetaCyc_GH4X_5447_MONOMER

332. MNXR63785_i
   H(+) + UDP + alpha,alpha-trehalose <=> D-glucopyranose + UDP-D-glucose(2-)  (intracellular)
   Genes: MetaCyc_GH4X_359_MONOMER or MetaCyc_GH4X_5266_MONOMER

333. MNXR62592_i, EC 2.4.1.25
   alpha-maltotriose + glucan <=> D-glucopyranose + glucan  (intracellular)
   Genes: MetaCyc_GH4X_2930_MONOMER

334. D-Glucose-1-phosphate phosphohydrolase, EC 3.1.3.10
   H2O + alpha-D-glucose 1-phosphate(2-) <=> D-glucopyranose + phosphate  (intracellular)

335. MNXR62565_i, EC 3.2.1.-
   starch + H2O <=> D-glucopyranose + linear maltodextrin + beta-maltose  (intracellular)
   Genes: MetaCyc_GH4X_2832_MONOMER or MetaCyc_GH4X_3715_MONOMER or MetaCyc_GH4X_3969_MONOMER or MetaCyc_GH4X_4734_MONOMER

336. MNXR63227_i, EC 3.2.1.68
   H2O + glycogen <=> linear maltodextrin  (intracellular)
   Genes: MetaCyc_GH4X_3163_MONOMER

337. MNXR62566_i, EC 2.4.1.25
   linear maltodextrin + alpha-D-glucose <=> linear maltodextrin + beta-maltose  (intracellular)
   Genes: MetaCyc_GH4X_2930_MONOMER

338. MNXR61690_i, EC 3.2.1.141
   alpha,alpha-trehalose + linear maltodextrin <=> a maltooligosyl-trehalose  (intracellular)
   Genes: MetaCyc_GH4X_2832_MONOMER or MetaCyc_GH4X_3165_MONOMER or MetaCyc_GH4X_3715_MONOMER or MetaCyc_GH4X_3969_MONOMER or MetaCyc_GH4X_4734_MONOMER

339. MNXR61837_i, EC 5.4.99.15
   linear maltodextrin <=> a maltooligosyl-trehalose  (intracellular)
   Genes: MetaCyc_GH4X_3164_MONOMER

340. 1,4-alpha-D-Glucan:orthophosphate alpha-D-glucosyltransferase, EC 2.4.1.1
   linear maltodextrin + phosphate <=> linear maltodextrin + alpha-D-glucose 1-phosphate(2-)  (intracellular)
   Genes: MetaCyc_GH4X_3968_MONOMER

341. alpha,alpha-trehalose:phosphate alpha-D-glucosyltransferase, EC 2.4.1.231
   alpha,alpha-trehalose + phosphate <=> alpha-D-glucose 1-phosphate(2-) + alpha-D-glucose  (intracellular)
   Genes: MetaCyc_GH4X_359_MONOMER or MetaCyc_GH4X_5266_MONOMER

342. MNXR61972_i, EC 2.4.1.21
   ADP + alpha-D-glucose <=> ADP-D-glucose + alpha-D-glucose  (intracellular)
   Genes: MetaCyc_GH4X_4114_MONOMER

343. MNXR14470_i, EC 3.2.1.-, 3.2.1.20, 3.2.1.3
   H2O + nigerose <=> 2 alpha-D-glucose  (intracellular)
   Genes: MetaCyc_GH4X_500_MONOMER or MetaCyc_GH4X_989_MONOMER or MetaCyc_GH4X_1925_MONOMER

344. MNXR22483_i, EC 2.4.1.25
   a long-linear glucan + alpha-D-glucose <=> a short glucan  (intracellular)
   Genes: MetaCyc_GH4X_2930_MONOMER

345. MNXR22480_i, EC 3.2.1.1
   H2O + a long-linear glucan <=> a short glucan  (intracellular)
   Genes: MetaCyc_GH4X_2832_MONOMER or MetaCyc_GH4X_3715_MONOMER or MetaCyc_GH4X_3969_MONOMER or MetaCyc_GH4X_4734_MONOMER

346. MNXR39720_i, EC 3.2.1.20
   H2O + alpha-maltotriose <=> beta-maltose + alpha-D-glucose  (intracellular)

347. MNXR39730_i, EC 2.4.1.25
   beta-D-glucose + alpha-maltotetraose <=> alpha-maltotriose + beta-maltose  (intracellular)
   Genes: MetaCyc_GH4X_2930_MONOMER

348. MNXR36980_i, EC 5.4.99.16
   alpha,alpha-trehalose <=> beta-maltose  (intracellular)
   Genes: MetaCyc_GH4X_359_MONOMER or MetaCyc_GH4X_5266_MONOMER

349. MNXR61672_i, EC 3.2.1.1
   starch + H2O <=> glucose + beta-maltose  (intracellular)
   Genes: MetaCyc_GH4X_2832_MONOMER or MetaCyc_GH4X_3715_MONOMER or MetaCyc_GH4X_3969_MONOMER or MetaCyc_GH4X_4734_MONOMER

350. MNXR39737_i, EC 2.4.1.1
   alpha-maltotriose + alpha-D-glucose 1-phosphate(2-) <=> alpha-maltotetraose + phosphate  (intracellular)
   Genes: MetaCyc_GH4X_3968_MONOMER

351. MNXR63884_i, EC 3.2.1.33
   H2O + limit dextrin <=> alpha-maltotetraose + a debranched limit dextrin  (intracellular)
   Genes: MetaCyc_GH4X_5260_MONOMER

352. MNXR37839_i, EC 2.4.1.1
   alpha-D-glucose 1-phosphate(2-) <=> a debranched limit dextrin + phosphate  (intracellular)
   Genes: MetaCyc_GH4X_3968_MONOMER

353. MNXR19762_i, EC 3.2.1.33
   beta-D-glucose + a debranched limit dextrin <=> a limit dextrin with short branches + H2O  (intracellular)

354. MNXR63669_i, EC 2.4.1.25
   limit dextrin <=> a limit dextrin with short branches  (intracellular)
   Genes: MetaCyc_GH4X_2930_MONOMER

355. MNXR37145_i, EC 2.4.1.1
   alpha-maltotetraose + alpha-D-glucose 1-phosphate(2-) <=> glycogen + phosphate  (intracellular)
   Genes: MetaCyc_GH4X_3968_MONOMER

356. MNXR61970_i, EC 2.4.1.18
   alpha-D-glucose <=> glycogen  (intracellular)
   Genes: MetaCyc_GH4X_3970_MONOMER

357. MNXR61973_i, EC 2.4.1.1
   limit dextrin + alpha-D-glucose 1-phosphate(2-) <=> glycogen + phosphate  (intracellular)
   Genes: MetaCyc_GH4X_3968_MONOMER

358. MNXR63373_i, EC 2.4.1.18
   alpha-D-glucose <=> starch  (intracellular)
   Genes: MetaCyc_GH4X_3970_MONOMER

359. MNXR22478_i, EC 3.2.1.1
   starch + H2O <=> a large-branched glucan  (intracellular)
   Genes: MetaCyc_GH4X_2832_MONOMER or MetaCyc_GH4X_3715_MONOMER or MetaCyc_GH4X_3969_MONOMER or MetaCyc_GH4X_4734_MONOMER

360. MNXR61734_i, EC 3.2.1.1, 3.2.1.98
   H2O + alpha-D-glucose <=> alpha-maltohexaose + alpha-D-glucose  (intracellular)
   Genes: MetaCyc_GH4X_2832_MONOMER or MetaCyc_GH4X_3715_MONOMER or MetaCyc_GH4X_3969_MONOMER or MetaCyc_GH4X_4734_MONOMER

361. MNXR61869_i, EC 3.2.1.1
   H2O + alpha-D-glucose <=> alpha-maltopentaose + alpha-D-glucose  (intracellular)
   Genes: MetaCyc_GH4X_2832_MONOMER or MetaCyc_GH4X_3715_MONOMER or MetaCyc_GH4X_3969_MONOMER or MetaCyc_GH4X_4734_MONOMER

362. MNXR63885_i, EC 2.4.1.1
   phosphate + alpha-D-glucose <=> alpha-D-glucose 1-phosphate(2-) + alpha-D-glucose  (intracellular)
   Genes: MetaCyc_GH4X_3968_MONOMER

363. MNXR36795_i, EC 2.4.1.230
   phosphate + α-kojibiose <=> beta-D-glucose 1-phosphate(2-) + alpha-D-glucose  (intracellular)
   Genes: MetaCyc_GH4X_1196_MONOMER

364. MNXR37313_i
   beta-D-glucose 1-phosphate(2-) <=> alpha-D-glucose 1-phosphate(2-)  (intracellular)

365. MNXR37629_i, EC 2.4.1.1
   a long-linear glucan + phosphate <=> a long-linear glucan + alpha-D-glucose 1-phosphate(2-)  (intracellular)
   Genes: MetaCyc_GH4X_3968_MONOMER

366. MNXR37560_i, EC 2.4.1.1
   a linear malto-oligosaccharide + phosphate <=> a linear malto-oligosaccharide + alpha-D-glucose 1-phosphate(2-)  (intracellular)
   Genes: MetaCyc_GH4X_3968_MONOMER

367. MNXR64083_i, EC 1.3.1.-
   H(+) + NADH(2-) + a trans-delta2-cis,cis-delta17,29-C48:3-[acp] <=> a cis,cis-delta17,29-C48:2-[acp] + NAD(+)  (intracellular)

368. MNXR64087_i, EC 2.3.1.179
   a cis,cis-delta17,29-C48:2-[acp] + a malonyl-[acp] <=> a cis,cis-delta19,31-3-oxo-C50:2-[acp] + CO(2) + holo-[acyl-carrier protein]  (intracellular)
   Genes: MetaCyc_GH4X_803_MONOMER or MetaCyc_GH4X_3456_MONOMER

369. MNXR64091_i, EC 1.1.1.100
   H(+) + a cis,cis-delta19,31-3-oxo-C50:2-[acp] + NADPH <=> a cis,cis-delta19,31-3-hydroxyC50:2-[acp] + NADP(+)  (intracellular)
   Genes: MetaCyc_GH4X_253_MONOMER or MetaCyc_GH4X_1815_MONOMER or MetaCyc_GH4X_2518_MONOMER or MetaCyc_GH4X_4756_MONOMER

370. MNXR24411_i
   a cis,cis-delta19,31-3-hydroxyC50:2-[acp] <=> a trans-delta2-cis,cis-delta19,31-C50:3-[acp] + H2O  (intracellular)

371. MNXR62742_i, EC 1.1.1.100
   H(+) + NADPH + a 3-oxo-docosapentaenoyl [acp] <=> NADP(+) + 3R-hydroxy-docosapentaenoyl [acp]  (intracellular)
   Genes: MetaCyc_GH4X_3755_MONOMER

372. MNXR62701_i
   H(+) + NADPH + selenodiglutathione(2-) <=> H(+) + NADP(+) + glutathione + glutathioselenol(1-)  (intracellular)

373. MNXR62703_i
   H(+) + NADPH + glutathioselenol(1-) <=> NADP(+) + glutathione + hydrogen selenide  (intracellular)

374. MNXR20655_i, EC 1.8.4.-
   2 glutathione + an oxidized glutaredoxin <=> glutathione disulfide(2-) + a reduced glutaredoxin  (intracellular)

375. MNXR24028_i, EC 1.20.4.1
   H2O + arsenite(1-) + an oxidized glutaredoxin <=> a reduced glutaredoxin + arsenate(2-)  (intracellular)
   Genes: MetaCyc_GH4X_4377_MONOMER

376. MNXR37677_i, EC 2.4.2.1
   purine ribonucleoside + arsenate(2-) <=> ribose-1-arsenate + purine nucleobase  (intracellular)
   Genes: MetaCyc_GH4X_1269_MONOMER

377. MNXR22786_i
   H(+) + ribose-1-arsenate + dihydrolipoate <=> lipoate + aldehydo-D-ribose + arsenite(1-)  (intracellular)
   Genes: MetaCyc_GH4X_4377_MONOMER

378. MNXR24255_i
   beta-D-ribose <=> aldehydo-D-ribose  (intracellular)

379. MNXR5507_i, EC 3.2.2.-
   H2O + cytidine <=> aldehydo-D-ribose + cytosine  (intracellular)

380. MNXR6175_i, EC 3.2.2.3
   H2O + uridine <=> uracil + aldehydo-D-ribose  (intracellular)

381. MNXR20082_i, EC 3.2.2.7
   H2O + adenosine <=> adenine + aldehydo-D-ribose  (intracellular)

382. MNXR24172_i, EC 3.2.2.1
   H2O + guanosine <=> aldehydo-D-ribose + guanine  (intracellular)

383. MNXR63854_i, EC 2.4.2.29
   7-ammoniomethyl-7-deazaguanine + a guanine34 in tRNA <=> a 7-aminomethyl-7-deazaguanosine34 in tRNA + guanine  (intracellular)
   Genes: MetaCyc_GH4X_5088_MONOMER

384. MNXR24120_i, EC 2.4.99.17
   2 H(+) + an epoxyqueuosine34 in tRNA + adenine + L-methionine zwitterion <=> a 7-aminomethyl-7-deazaguanosine34 in tRNA + S-adenosyl-L-methionine  (intracellular)

385. MNXR36765_i, EC 2.1.1.131
   2 H(+) + precorrin-4(8-) + S-adenosyl-L-homocysteine <=> S-adenosyl-L-methionine + precorrin-3B  (intracellular)
   Genes: MetaCyc_GH4X_2549_MONOMER

386. MNXR37261_i, EC 1.14.13.83
   H2O + NAD(+) + precorrin-3B <=> H(+) + NADH(2-) + precorrin-3A(7-) + dioxygen  (intracellular)
   Genes: MetaCyc_GH4X_2551_MONOMER

387. MNXR64072_i, EC 1.3.1.-
   H(+) + NADH(2-) + a trans-delta2-cis,cis-delta15,27-C46:3-[acp] <=> a cis,cis-delta15,27-C46:2-[acp] + NAD(+)  (intracellular)

388. MNXR64076_i, EC 2.3.1.179
   a cis,cis-delta15,27-C46:2-[acp] + a malonyl-[acp] <=> a cis,cis-delta17,29-3-oxo-C48:2-[acp] + CO(2) + holo-[acyl-carrier protein]  (intracellular)
   Genes: MetaCyc_GH4X_803_MONOMER or MetaCyc_GH4X_3456_MONOMER

389. MNXR64079_i, EC 1.1.1.100
   H(+) + a cis,cis-delta17,29-3-oxo-C48:2-[acp] + NADPH <=> a cis,cis-delta17,29-3-hydroxyC48:2-[acp] + NADP(+)  (intracellular)
   Genes: MetaCyc_GH4X_253_MONOMER or MetaCyc_GH4X_1815_MONOMER or MetaCyc_GH4X_2518_MONOMER or MetaCyc_GH4X_4756_MONOMER

390. MNXR24568_i
   a cis,cis-delta17,29-3-hydroxyC48:2-[acp] <=> a trans-delta2-cis,cis-delta17,29-C48:3-[acp] + H2O  (intracellular)

391. MNXR23876_i, EC 1.3.1.39
   H(+) + NADPH + a trans dodec-2-enoyl-[acp] <=> NADP(+) + a dodecanoyl-[acp]  (intracellular)
   Genes: MetaCyc_GH4X_127_MONOMER or MetaCyc_GH4X_189_MONOMER or MetaCyc_GH4X_260_MONOMER or MetaCyc_GH4X_322_MONOMER or MetaCyc_GH4X_374_MONOMER or MetaCyc_GH4X_757_MONOMER or MetaCyc_GH4X_1534_MONOMER or MetaCyc_GH4X_1780_MONOMER or MetaCyc_GH4X_1833_MONOMER or MetaCyc_GH4X_1844_MONOMER or MetaCyc_GH4X_2406_MONOMER or MetaCyc_GH4X_2668_MONOMER or MetaCyc_GH4X_2897_MONOMER or MetaCyc_GH4X_2952_MONOMER or MetaCyc_GH4X_3027_MONOMER or MetaCyc_GH4X_3187_MONOMER or MetaCyc_GH4X_3273_MONOMER or MetaCyc_GH4X_3762_MONOMER or MetaCyc_GH4X_3865_MONOMER or MetaCyc_GH4X_3978_MONOMER or MetaCyc_GH4X_4003_MONOMER or MetaCyc_GH4X_4120_MONOMER or MetaCyc_GH4X_4134_MONOMER or MetaCyc_GH4X_4388_MONOMER or MetaCyc_GH4X_4567_MONOMER or MetaCyc_GH4X_4760_MONOMER or MetaCyc_GH4X_4763_MONOMER or MetaCyc_GH4X_4785_MONOMER or MetaCyc_GH4X_4828_MONOMER or MetaCyc_GH4X_5155_MONOMER or MetaCyc_GH4X_5382_MONOMER or MetaCyc_GH4X_5478_MONOMER

392. MNXR63796_i, EC 2.3.1.41
   H(+) + a dodecanoyl-[acp] + malonyl-CoA <=> CoA + CO(2) + a 3-oxo-myristoyl-[acp]  (intracellular)
   Genes: MetaCyc_GH4X_257_MONOMER or MetaCyc_GH4X_2893_MONOMER or MetaCyc_GH4X_2894_MONOMER or MetaCyc_GH4X_2895_MONOMER or MetaCyc_GH4X_2896_MONOMER or MetaCyc_GH4X_3560_MONOMER or MetaCyc_GH4X_3564_MONOMER or MetaCyc_GH4X_3755_MONOMER or MetaCyc_GH4X_127_MONOMER or MetaCyc_GH4X_189_MONOMER or MetaCyc_GH4X_260_MONOMER or MetaCyc_GH4X_322_MONOMER or MetaCyc_GH4X_374_MONOMER or MetaCyc_GH4X_757_MONOMER or MetaCyc_GH4X_1534_MONOMER or MetaCyc_GH4X_1780_MONOMER or MetaCyc_GH4X_1833_MONOMER or MetaCyc_GH4X_1844_MONOMER or MetaCyc_GH4X_2406_MONOMER or MetaCyc_GH4X_2668_MONOMER or MetaCyc_GH4X_2897_MONOMER or MetaCyc_GH4X_2952_MONOMER or MetaCyc_GH4X_3027_MONOMER or MetaCyc_GH4X_3187_MONOMER or MetaCyc_GH4X_3273_MONOMER or MetaCyc_GH4X_3455_MONOMER or MetaCyc_GH4X_3504_MONOMER or MetaCyc_GH4X_3762_MONOMER or MetaCyc_GH4X_3865_MONOMER or MetaCyc_GH4X_3978_MONOMER or MetaCyc_GH4X_4003_MONOMER or MetaCyc_GH4X_4120_MONOMER or MetaCyc_GH4X_4134_MONOMER or MetaCyc_GH4X_4388_MONOMER or MetaCyc_GH4X_4567_MONOMER or MetaCyc_GH4X_4760_MONOMER or MetaCyc_GH4X_4763_MONOMER or MetaCyc_GH4X_4785_MONOMER or MetaCyc_GH4X_4828_MONOMER or MetaCyc_GH4X_5155_MONOMER or MetaCyc_GH4X_5382_MONOMER or MetaCyc_GH4X_5478_MONOMER

393. MNXR24590_i, EC 2.1.1.-
   a 3-oxo-C87-trans-keto-mycolate-[pks13-c-ppb] + CO(2) <=> a trans-keto-meroacyl-[pks13-ks] + a 2-carboxyl-cerotoyl-[pks13-c-ppb]  (intracellular)

394. MNXR24581_i, EC 2.1.1.-
   a trans-keto-meroacyl-[pks13-n-ppb] <=> a trans-keto-meroacyl-[pks13-ks]  (intracellular)

395. MNXR24589_i, EC 2.1.1.-
   a 3-oxo-C86-cis-keto-mycolate-[pks13-c-ppb] + CO(2) <=> a cis-keto-meroacyl-[pks13-ks] + a 2-carboxyl-cerotoyl-[pks13-c-ppb]  (intracellular)

396. MNXR24580_i, EC 2.1.1.-
   a cis-keto-meroacyl-[pks13-n-ppb] <=> a cis-keto-meroacyl-[pks13-ks]  (intracellular)

397. MNXR24587_i, EC 2.1.1.-
   a 3-oxo-C86-trans-methoxy-mycolate-[pks13-c-ppb] + CO(2) <=> a trans-methoxy-meroacyl-[pks13-ks] + a 2-carboxyl-cerotoyl-[pks13-c-ppb]  (intracellular)

398. MNXR24579_i, EC 2.1.1.-
   a trans-methoxy-meroacyl-[pks13-n-ppb] <=> a trans-methoxy-meroacyl-[pks13-ks]  (intracellular)

399. MNXR24586_i, EC 2.1.1.-
   a 3-oxo-C85-cis-methoxy-mycolate-[pks13-c-ppb] + CO(2) <=> a cis-methoxy-meroacyl-[pks13-ks] + a 2-carboxyl-cerotoyl-[pks13-c-ppb]  (intracellular)

400. MNXR24565_i, EC 2.1.1.-
   a cis-methoxy-meroacyl-[pks13-n-ppb] <=> a cis-methoxy-meroacyl-[pks13-ks]  (intracellular)

401. MNXR24585_i, EC 2.1.1.-
   a 3-oxo-C78-α-mycolate-[pks13-c-ppb] + CO(2) <=> an α-meroacyl-[pks13-ks] + a 2-carboxyl-cerotoyl-[pks13-c-ppb]  (intracellular)

402. MNXR24551_i, EC 2.1.1.-
   an α-meroacyl-[pks13-n-ppb] <=> an α-meroacyl-[pks13-ks]  (intracellular)

403. MNXR24486_i, EC 2.1.1.-
   a cis-keto-meroacyl-AMP + 2-carboxyl-cerotoyl-CoA <=> a cis-keto-meroacyl-[pks13-n-ppb] + CoA + AMP + a 2-carboxyl-cerotoyl-[pks13-c-ppb]  (intracellular)

404. MNXR24485_i, EC 2.1.1.-
   CoA + a trans-methoxy-meroacyl-[pks13-n-ppb] + AMP + a 2-carboxyl-cerotoyl-[pks13-c-ppb] <=> a trans-methoxy-meroacyl-AMP + 2-carboxyl-cerotoyl-CoA  (intracellular)

405. MNXR24487_i, EC 2.1.1.-
   CoA + a trans-keto-meroacyl-[pks13-n-ppb] + AMP + a 2-carboxyl-cerotoyl-[pks13-c-ppb] <=> a trans-keto-meroacyl-AMP + 2-carboxyl-cerotoyl-CoA  (intracellular)

406. MNXR64061_i, EC 6.4.1.3
   H(+) + 2-carboxyl-cerotoyl-CoA <=> hexacosanoyl-CoA + CO(2)  (intracellular)
   Genes: MetaCyc_GH4X_1852_MONOMER or MetaCyc_GH4X_2741_MONOMER or MetaCyc_GH4X_3457_MONOMER or MetaCyc_GH4X_3736_MONOMER or MetaCyc_GH4X_4434_MONOMER

407. MNXR62641_i, EC 2.5.1.3
   2 H(+) + 2-Methyl-4-amino-5-hydroxymethylpyrimidine diphosphate + (R,Z)- 2-(2-carboxy-4-methylthiazol-5(2H)-ylidene)ethyl phosphate <=> diphosphate(3-) + CO(2) + thiamine(1+) monophosphate(2-)  (intracellular)
   Genes: MetaCyc_GH4X_560_MONOMER

408. MNXR62640_i, EC 2.5.1.3
   2 H(+) + 2-Methyl-4-amino-5-hydroxymethylpyrimidine diphosphate + 2-(2-carboxy-4-methylthiazol-5-yl)ethyl phosphate <=> diphosphate(3-) + CO(2) + thiamine(1+) monophosphate(2-)  (intracellular)
   Genes: MetaCyc_GH4X_560_MONOMER

409. MNXR22552_i, EC 1.1.1.-
   NADH(2-) + CO(2) + D-ribulose 5-phosphate(2-) <=> 6-phosphonatooxy-D-gluconate + NAD(+)  (intracellular)

410. MNXR64049_i, EC 1.3.1.-
   H(+) + NADH(2-) + a trans-delta2-cis,cis-delta13,25-C44:3-[acp] <=> a cis,cis-delta13,25-C44:2-[acp] + NAD(+)  (intracellular)

411. MNXR64060_i, EC 2.3.1.179
   a cis,cis-delta13,25-C44:2-[acp] + a malonyl-[acp] <=> a cis,cis-delta15,27-3-oxo-C46:2-[acp] + CO(2) + holo-[acyl-carrier protein]  (intracellular)
   Genes: MetaCyc_GH4X_803_MONOMER or MetaCyc_GH4X_3456_MONOMER

412. MNXR64065_i, EC 1.1.1.100
   H(+) + a cis,cis-delta15,27-3-oxo-C46:2-[acp] + NADPH <=> a cis,cis-delta15,27-3-hydroxyC46:2-[acp] + NADP(+)  (intracellular)
   Genes: MetaCyc_GH4X_253_MONOMER or MetaCyc_GH4X_1815_MONOMER or MetaCyc_GH4X_2518_MONOMER or MetaCyc_GH4X_4756_MONOMER

413. MNXR24548_i
   a cis,cis-delta15,27-3-hydroxyC46:2-[acp] <=> a trans-delta2-cis,cis-delta15,27-C46:3-[acp] + H2O  (intracellular)

414. MNXR23866_i, EC 1.3.1.39
   H(+) + NADPH + a trans hex-2-enoyl-[acp] <=> NADP(+) + a hexanoyl-[acp]  (intracellular)
   Genes: MetaCyc_GH4X_3755_MONOMER

415. MNXR63793_i, EC 2.3.1.41
   H(+) + a hexanoyl-[acp] + malonyl-CoA <=> CoA + CO(2) + a 3-oxo-octanoyl-[acp]  (intracellular)
   Genes: MetaCyc_GH4X_257_MONOMER or MetaCyc_GH4X_2893_MONOMER or MetaCyc_GH4X_2894_MONOMER or MetaCyc_GH4X_2895_MONOMER or MetaCyc_GH4X_2896_MONOMER or MetaCyc_GH4X_3560_MONOMER or MetaCyc_GH4X_3564_MONOMER or MetaCyc_GH4X_3755_MONOMER or MetaCyc_GH4X_127_MONOMER or MetaCyc_GH4X_189_MONOMER or MetaCyc_GH4X_260_MONOMER or MetaCyc_GH4X_322_MONOMER or MetaCyc_GH4X_374_MONOMER or MetaCyc_GH4X_757_MONOMER or MetaCyc_GH4X_1534_MONOMER or MetaCyc_GH4X_1780_MONOMER or MetaCyc_GH4X_1833_MONOMER or MetaCyc_GH4X_1844_MONOMER or MetaCyc_GH4X_2406_MONOMER or MetaCyc_GH4X_2668_MONOMER or MetaCyc_GH4X_2897_MONOMER or MetaCyc_GH4X_2952_MONOMER or MetaCyc_GH4X_3027_MONOMER or MetaCyc_GH4X_3187_MONOMER or MetaCyc_GH4X_3273_MONOMER or MetaCyc_GH4X_3455_MONOMER or MetaCyc_GH4X_3504_MONOMER or MetaCyc_GH4X_3762_MONOMER or MetaCyc_GH4X_3865_MONOMER or MetaCyc_GH4X_3978_MONOMER or MetaCyc_GH4X_4003_MONOMER or MetaCyc_GH4X_4120_MONOMER or MetaCyc_GH4X_4134_MONOMER or MetaCyc_GH4X_4388_MONOMER or MetaCyc_GH4X_4567_MONOMER or MetaCyc_GH4X_4760_MONOMER or MetaCyc_GH4X_4763_MONOMER or MetaCyc_GH4X_4785_MONOMER or MetaCyc_GH4X_4828_MONOMER or MetaCyc_GH4X_5155_MONOMER or MetaCyc_GH4X_5382_MONOMER or MetaCyc_GH4X_5478_MONOMER

416. MNXR37881_i, EC 2.3.1.41
   CO(2) + a 3-oxo-octanoyl-[acp] + holo-[acyl-carrier protein] <=> a malonyl-[acp] + a hexanoyl-[acp]  (intracellular)

417. MNXR19386_i, EC 2.3.1.180
   CoA + CO(2) + an acetoacetyl-[acp] <=> acetyl-CoA(4-) + a malonyl-[acp]  (intracellular)
   Genes: MetaCyc_GH4X_2998_MONOMER or MetaCyc_GH4X_3503_MONOMER

418. MNXR62388_i, EC 2.3.1.180
   a 3-oxo-glutaryl-[acp] methyl ester + CoA + CO(2) <=> a malonyl-[acp] + malonyl-CoA methyl ester  (intracellular)

419. MNXR37413_i, EC 2.3.1.41
   a 3-oxo-pimelyl-[acp] methyl ester + CO(2) + holo-[acyl-carrier protein] <=> a glutaryl-[acp] methyl ester + a malonyl-[acp]  (intracellular)
   Genes: MetaCyc_GH4X_3455_MONOMER or MetaCyc_GH4X_3504_MONOMER

420. MNXR21508_i, EC 1.3.1.10
   H(+) + an enoylglutaryl-[acp] methyl ester + NADPH <=> a glutaryl-[acp] methyl ester + NADP(+)  (intracellular)

421. MNXR63167_i, EC 1.1.1.213, 1.1.1.50
   H(+) + 3-oxosteroid + NADPH <=> 3alpha-sterol + NADP(+)  (intracellular)
   Genes: MetaCyc_GH4X_3889_MONOMER

422. MNXR1262_i
   H(+) + cobalt-precorrin-6A + NADPH <=> cobalt-precorrin-6B + NADP(+)  (intracellular)

423. MNXR17541_i, EC 2.1.1.-
   H(+) + S-adenosyl-L-homocysteine + cobalt-precorrin-7 <=> S-adenosyl-L-methionine + cobalt-precorrin-6B  (intracellular)

424. MNXR6043_i, EC 2.1.1.107
   S-adenosyl-L-homocysteine + precorrin-2(7-) <=> S-adenosyl-L-methionine + precorrin-1(8-)  (intracellular)
   Genes: MetaCyc_GH4X_4400_MONOMER or MetaCyc_GH4X_695_MONOMER or MetaCyc_GH4X_2133_MONOMER

425. S-adenosyl-L-methionine:uroporphyrinogen-III C-methyltransferase, EC 2.1.1.107
   H(+) + S-adenosyl-L-homocysteine + precorrin-1(8-) <=> S-adenosyl-L-methionine + uroporphyrinogen III(8-)  (intracellular)
   Genes: MetaCyc_GH4X_695_MONOMER or MetaCyc_GH4X_2133_MONOMER

426. MNXR5286_i, EC 2.1.1.107
   H(+) + 2 S-adenosyl-L-homocysteine + precorrin-2(7-) <=> 2 S-adenosyl-L-methionine + uroporphyrinogen III(8-)  (intracellular)
   Genes: MetaCyc_GH4X_695_MONOMER or MetaCyc_GH4X_2133_MONOMER

427. MNXR19339_i, EC 2.1.1.100
   S-adenosyl-L-homocysteine + a protein c-terminal s-farnesyl-l-cysteine methyl ester <=> S-adenosyl-L-methionine + a protein c-terminal S-farnesyl-L-cysteine  (intracellular)
   Genes: MetaCyc_GH4X_1084_MONOMER or MetaCyc_GH4X_2393_MONOMER

428. S-adenosyl-L-methionine:(E)-prop-1-ene-1,2,3-tricarboxylate 2'-O-methyltransferase, EC 2.1.1.144
   trans-aconitate(3-) + S-adenosyl-L-methionine <=> S-adenosyl-L-homocysteine + (2E)-3-(methoxycarbonyl)pent-2-enedioate(2-)  (intracellular)
   Genes: MetaCyc_GH4X_398_MONOMER

429. MNXR9219_i, EC 2.1.1.196
   2 H(+) + S-adenosyl-L-methionine + cobalt-precorrin-7 <=> CO(2) + S-adenosyl-L-homocysteine + cobalt-precorrin-8x  (intracellular)